Phosphatidylcholine Biosynthesis PC(22:2(13Z,16Z)/16:1(9Z)) (SMP0014857, PW015728)

Organism: Homo sapiens
Category: Metabolite Pathway / Metabolic

Steps:
1. Ethanolamine + Adenosine triphosphate => Adenosine diphosphate + Hydrogen Ion + O-Phosphoethanolamine; enzyme: Choline kinase alpha (CHKA); EC 2.7.1.82
2. Cytidine triphosphate + O-Phosphoethanolamine => CDP-Ethanolamine + Pyrophosphate; enzyme: Ethanolamine-phosphate cytidylyltransferase (PCYT2); EC 2.7.7.14
3. CDP-Ethanolamine + DG(22:2(13Z,16Z)/16:1(9Z)/0:0) => Cytidine monophosphate + PE(22:2(13Z,16Z)/16:1(9Z)); enzyme: Choline/ethanolaminephosphotransferase 1 (CEPT1)
4. PE(22:2(13Z,16Z)/16:1(9Z)) + S-Adenosylmethionine => S-Adenosylhomocysteine + PE-NMe(22:2(13Z,16Z)/16:1(9Z)); enzyme: Phosphatidylethanolamine N-methyltransferase (PEMT)
5. PE-NMe(22:2(13Z,16Z)/16:1(9Z)) + S-Adenosylmethionine => S-Adenosylhomocysteine + PE-NMe2(22:2(13Z,16Z)/16:1(9Z)); enzyme: Phosphatidylethanolamine N-methyltransferase (PEMT); EC 2.1.1.71
6. S-Adenosylmethionine + PE-NMe2(22:2(13Z,16Z)/16:1(9Z)) => PC(22:2(13Z,16Z)/16:1(9Z)) + S-Adenosylhomocysteine; enzyme: Phosphatidylethanolamine N-methyltransferase (PEMT); EC 2.1.1.71
7. Choline + Adenosine triphosphate => Adenosine diphosphate + Phosphorylcholine; enzyme: Choline kinase alpha (CHKA)
8. Cytidine triphosphate + Phosphorylcholine => CDP-Choline + Pyrophosphate; enzyme: Choline-phosphate cytidylyltransferase A (PCYT1A); EC 2.7.7.15
9. CDP-Choline + DG(22:2(13Z,16Z)/16:1(9Z)/0:0) => Cytidine monophosphate + PC(22:2(13Z,16Z)/16:1(9Z)) + Hydrogen Ion; enzyme: Choline/ethanolaminephosphotransferase 1 (CEPT1)
10. PS(22:2(13Z,16Z)/16:1(9Z)) => PE(22:2(13Z,16Z)/16:1(9Z)) + Carbon dioxide; enzyme: Phosphatidylserine decarboxylase proenzyme (PISD)

Proteins:
Phosphatidylethanolamine N-methyltransferase (PEMT, Q9UBM1); Phosphatidylserine decarboxylase proenzyme (PISD, Q9UG56); Ethanolamine-phosphate cytidylyltransferase (PCYT2, Q99447); Choline/ethanolaminephosphotransferase 1 (CEPT1, Q9Y6K0); Choline kinase alpha (CHKA, P35790); Choline-phosphate cytidylyltransferase A (PCYT1A, P49585)

Metabolites:
Adenosine diphosphate; Adenosine triphosphate; CDP-Choline; CDP-Ethanolamine; Carbon dioxide; Choline; Cytidine monophosphate; Cytidine triphosphate; DG(22:2(13Z,16Z)/16:1(9Z)/0:0); Ethanolamine; Hydrogen Ion; O-Phosphoethanolamine; PC(22:2(13Z,16Z)/16:1(9Z)); PE(22:2(13Z,16Z)/16:1(9Z)); PE-NMe(22:2(13Z,16Z)/16:1(9Z)); PE-NMe2(22:2(13Z,16Z)/16:1(9Z)); PS(22:2(13Z,16Z)/16:1(9Z)); Phosphorylcholine; Pyrophosphate; S-Adenosylhomocysteine; S-Adenosylmethionine

Summary:
Phosphatidylcholines (PC) are a class of phospholipids that incorporate a phosphocholine headgroup into a diacylglycerol backbone. They are the most abundant phospholipid in eukaryotic cell membranes and has both structural and signalling roles. In eukaryotes, there exist two phosphatidylcholine biosynthesis pathways: the Kennedy pathway and the methylation pathway. The Kennedy pathway begins with the direct phosphorylation of free choline into phosphocholine followed by conversion into CDP-choline and subsequently phosphatidylcholine. It is the major synthesis route in animals. The methylation pathway involves the 3 successive methylations of phosphatidylethanolamine to form phosphatidylcholine. The first reaction of the Kennedy pathway involves the cytosol-localized enzyme choline/ethanolamine kinase catalyzing the conversion of choline into phosphocholine. Second, choline-phosphate cytidylyltransferase, localized to the endoplasmic reticulum membrane, catalyzes the conversion of phosphocholine to CDP-choline. Last, choline/ethanolaminephosphotransferase catalyzes phosphatidylcholine biosynthesis from CDP-choline. It requires either magnesium or manganese ions as cofactors. A parallel Kennedy pathway forms phosphatidylethanolamine from ethanolamine - the only difference being a different enzyme, ethanolamine-phosphate cytidylyltransferase, catalyzing the second step. Phosphatidylethanolamine is also synthesized from phosphatidylserine in the mitochondrial membrane by phosphatidylserine decarboxylase. Phosphatidylethanolamine funnels into the methylation pathway in which phosphatidylethanolamine N-methyltransferase (PEMT) then catalyzes three sequential N-methylation steps to convert phosphatidylethanolamine to phosphatidylcholine. PEMT uses S-adenosyl-L-methionine as a methyl donor.

References:
PMID 19915674, PMID 22791820, PMID 10893425, PMID 24387990, PMID 24387991, PMID 7918629, PMID 9083101, PMID 14702039